One subsystem of AGORA2 Escherichia coli KTE206, a genome-scale metabolic model of Escherichia coli KTE206, version 2.01: 30 reactions and 41 genes.

reaction | equation | compartment | EC | gene rule | PMID
homoserine O-succinyltransferase | L-homoserine + Succinyl-CoA → CoA + O-Succinyl-L-homoserine | cytosol | 2.3.1.46 | 1181752.3.4471.peg | -
O-succinylhomoserine lyase reversible | L-cysteine + O-Succinyl-L-homoserine ⇌ L-cystathionine + H+ + Succinate | cytosol | 4.2.99.9 | WP_000197204.1 or A15M_RS02405 | -
cystathionine b-lyase | L-cystathionine + H2O → L-homocysteine + Ammonium + Pyruvate | cytosol | 4.4.1.8 | 1181752.3.3407_18.peg | -
Adenosylhomocysteinase | S-Adenosyl-L-homocysteine + H2O ⇌ Adenosine + L-homocysteine | cytosol | 3.3.1.1 | WP_001007238.1 or A15M_RS02940 | -
Cystathionine Beta-Synthase | L-homocysteine + L-serine → L-cystathionine + H2O | cytosol | 4.2.1.22 | 1181752.3.2784_5.peg or 1181752.3.2790_5.peg | -
Methionine Synthase | 5-Methyltetrahydrofolate + L-homocysteine → H+ + L-methionine + 5,6,7,8-Tetrahydrofolate | cytosol | 2.1.1.13 | 1181752.3.4477.peg | -
Methionine Adenosyltransferase | ATP + H2O + L-methionine → S-Adenosyl-L-methionine + phosphate + Diphosphate | cytosol | 2.5.1.6 | A15M_RS07630 | -
Methyltransferase | 5 Methyltetrahydropteroyltri L glutamate + S-Adenosyl-L-homocysteine + H+ ⇌ S-Adenosyl-L-methionine + Tetrahydropteroyltri L glutamate | cytosol | 2.1.1.- | WP_000153917.1 or A15M_RS03010 | -
S-adenosyl-L-methionine:(S)-coclaurine-N-methyltransferase | S-Adenosyl-L-methionine + (S)-Coclaurine ⇌ S-Adenosyl-L-homocysteine + H+ + (S)-N-Methylcoclaurine | cytosol | - | WP_001286538.1 or A15M_RS14500 | -
S-adenosylhomocysteine nucleosidase reversible | S-Adenosyl-L-homocysteine + H2O ⇌ Adenine + S-Ribosyl-L-homocysteine | cytosol | 3.2.2.9 | A15M_RS21210 and A15M_RS21210 | -
S-ribosylhomocysteine cleavage enzyme | S-Ribosyl-L-homocysteine → 4,5-dihydroxy-2,3-pentanedione + L-homocysteine | cytosol | 4.4.1.21 | A15M_RS08975 or WP_001130208.1 | -
5 methyltetrahydropteroyltriglutamate homocysteine S methyltransferase | 5 Methyltetrahydropteroyltri L glutamate + L-homocysteine → L-methionine + Tetrahydropteroyltri L glutamate | cytosol | 2.1.1.14 | 1181752.3.4268_18.peg | -
methionine g lyase | H2O + L-methionine → 2-Oxobutanoate + Methanethiol + Ammonium | cytosol | 4.4.1.11 | A15M_RS12760 | -
O-succinylhomoserine lyase (elimination), reversible | H2O + O-Succinyl-L-homoserine ⇌ 2-Oxobutanoate + H+ + Ammonium + Succinate | cytosol | 4.2.99.9 | A15M_RS02405 or WP_000197204.1 | -
L-methionine methanethiol-lyase | L-methionine ⇌ 2-Aminobut-2-enoate + Methanethiol | cytosol | - | A15M_RS12760 | -
L-methionine-S-oxide reductase, reversible | L-Methionine Sulfoxide + Reduced thioredoxin ⇌ H2O + L-methionine + Oxidized thioredoxin | cytosol | 1.8.4.13, 1.8.4.14 | A15M_RS00865 | -
cysteine synthase (Thiosulfate) | O-Acetyl-L-serine + Reduced thioredoxin + thiosulfate(2-) ⇌ Acetate + L-cysteine + H+ + Sulfite + Oxidized thioredoxin | cytosol | 2.5.1.47 | A15M_RS10045 | -
Cysteine Desulfhydrase | L-cysteine + H2O → Hydrogen sulfide + Ammonium + Pyruvate | cytosol | 4.4.1.1 | WP_001357669.1 or A15M_RS07145 | -
cysteine synthase | O-Acetyl-L-serine + Hydrogen sulfide → Acetate + L-cysteine + H+ | cytosol | 2.5.1.47 | 1181752.3.2784_5.peg or 1181752.3.2790_5.peg | -
Cysteine Transaminase | 2-Oxoglutarate + L-cysteine ⇌ L-glutamate + 3-mercaptopyruvate | cytosol | 2.6.1.1, 2.6.1.3 | WP_000612071.1 | -
2-keto-4-methylthiobutyrate transamination | 2-keto-4-methylthiobutyrate + L-glutamate → 2-Oxoglutarate + L-methionine | cytosol | 2.6.1.5, 2.6.1.57 | A15M_RS18735 | -
3-Mercaptopyruvate:Cyanide Sulfurtransferase | 3-mercaptopyruvate + Sulfite → Pyruvate + thiosulfate(2-) | cytosol | 2.8.1.2 | A15M_RS17980 or WP_000951223.1 | -
3-sulfolactate bisulfite-lyase | 3-Sulfolactate ⇌ H+ + Pyruvate + Sulfite | cytosol | - | WP_001237802.1 or A15M_RS14030 | -
3-Mercaptolactate:NAD+ Oxidoreductase | 3-Mercaptolactate + NAD+ ⇌ H+ + 3-mercaptopyruvate + NADH | cytosol | 1.1.1.27 | A15M_RS04175 or A15M_RS20365 | -
3-Mercaptopyruvate Sulfurtransferase | hydrogen cyanide + 3-mercaptopyruvate → H+ + Pyruvate + thiocyanate | cytosol | 2.8.1.2 | A15M_RS17980 or WP_000951223.1 | -
O-Acetyl-L-homoserine succinate-lyase (adding cysteine) | O-Acetyl-L-homoserine + L-cysteine → Acetate + L-cystathionine + H+ | cytosol | 2.5.1.48 | 1181752.3.4397.peg | -
S-adenosyl-L-methionine:S-adenosyl-L-methionine 3-amino-3-carboxypropyltransferase | 3 S-Adenosyl-L-methionine ⇌ 3 5-Methylthioadenosine + 4 H+ + Nicotianamine | cytosol | - | A15M_RS10045 | -
RE3009C | Phosphoadenosine phosphosulfate + Reduced thioredoxin → 2 H+ + adenosine 3,5-bismonophosphate(4-) + Sulfite + Oxidized thioredoxin | cytosol | - | (A15M_RS08590 and unknown gene) or WP_000534668.1 | -
Serine acetyltransferase (EC 2.3.1.30) | Acetyl-CoA + L-serine → O-Acetyl-L-serine + CoA | cytosol | 2.3.1.30 | 1181752.3.4038_1.peg or 1181752.3.702_4.peg | -
L-Serine Ammonia-Lyase Ec:4.3.1.17 | L-serine → Ammonium + Pyruvate | cytosol | 4.3.1.17 | WP_000624295.1 or WP_000622122.1 or ((A15M_RS08380 or A15M_RS06545 or A15M_RS13255) and (A15M_RS06545 or A15M_RS13255 or A15M_RS08380)) | -

Genes: WP_000153917.1, A15M_RS03010, WP_001007238.1, A15M_RS02940, A15M_RS21210, WP_001286538.1, A15M_RS14500, A15M_RS10045, WP_001357669.1, A15M_RS07145, 1181752.3.2784_5.peg, 1181752.3.2790_5.peg, WP_000612071.1, 1181752.3.3407_18.peg, A15M_RS17980, WP_000951223.1, 1181752.3.4471.peg, A15M_RS04175, A15M_RS20365, A15M_RS07630, 1181752.3.4397.peg, A15M_RS12760, 1181752.3.4477.peg, A15M_RS00865, 1181752.3.4268_18.peg, A15M_RS08590, WP_000534668.1, A15M_RS08975, WP_001130208.1, 1181752.3.4038_1.peg, 1181752.3.702_4.peg, WP_000197204.1, A15M_RS02405, WP_001237802.1, A15M_RS14030, A15M_RS18735, WP_000624295.1, WP_000622122.1, A15M_RS08380, A15M_RS06545, A15M_RS13255

Subsystem: Methionine and cysteine metabolism